One subsystem of iJN1462 (nk17111025-hub/ATCC23270-GEM), a genome-scale metabolic model of Pseudomonas putida KT2440: 7 reactions and 12 genes.
The model file names no subsystems; reactions are grouped by the subsystem or pathway that their identifiers have in BiGG, VMH, KEGG or MetaCyc, so a group may be only a fragment of its pathway.

reaction | equation | compartment | EC | gene rule | PMID
alcohol dehydrogenase ethanol | Ethanol + NAD+ <=> Acetaldehyde + H + Nicotinamide adenine dinucleotide reduced | cytosol | 1.1.1.1, 1.1.1.71 | adhP [PP_3839] or frmA [PP_1616] | -
acetaldehyde dehydrogenase acetylating | Acetaldehyde + Coenzyme_A + NAD+ <=> Acetyl_CoA + H + Nicotinamide adenine dinucleotide reduced | cytosol | 1.2.1.10 | pWW0_093 | -
phosphotransacetylase | Acetyl_CoA + Phosphate <=> Acetyl_phosphate + Coenzyme_A | cytosol | 2.3.1.8 | pta [PP_0774] | -
acetyl CoA synthetase | Acetate + ATP + Coenzyme_A => Acetyl_CoA + AMP + Diphosphate | cytosol | 6.2.1.1 | acsA-I [PP_4487] or acsA-II [PP_4702] or aacs [PP_3071] | -
D lactate dehydrogenase | D_Lactate + NAD+ <=> H + Nicotinamide adenine dinucleotide reduced + Pyruvate | cytosol | 1.1.1.28 | ldhA [PP_1649] | -
(S)-Malate:(acceptor) oxidoreductase | FAD + L_Malate => FADH2 + Oxaloacetate | cytosol | 1.1.5.4 | mqo-I [PP_0751] or mqo-II [PP_1251] or mqo-III [PP_2925] | -
oxaloacetate decarboxylase | H + Oxaloacetate => CO2 + Pyruvate | cytosol | 1.1.1.38, 1.1.1.40, 4.1.1.3 | eda [PP_1024] | -

Genes: pWW0_093, acsA-I, acsA-II, aacs, adhP, frmA, ldhA, eda, pta, mqo-I, mqo-II, mqo-III

Subsystem: Pyruvate metabolism